Propanoate metabolism in an organism or community that the file does not name
Subsystem of JX_bin_7_pep (JianfengLiu1/Biohydrogen_GEMs_iMeta), a genome-scale metabolic model of an organism or community that the file does not name. It holds 4 reactions and 2 genes.
The model file names no subsystems; reactions are grouped by the subsystem or pathway that their identifiers have in BiGG, VMH, KEGG or MetaCyc, so a group may be only a fragment of its pathway.

reaction | equation | compartment | EC | gene rule | PMID
Acetyl-CoA synthase (propionate) | ATP + CoA + Propionate (n-C3:0) → AMP + Propanoyl-CoA + Diphosphate | cytosol | 6.2.1.17 | JX_bin_7_GM000883 | -
PACPT_1 | CoA + Propionyladenylate ⇌ AMP + Propanoyl-CoA | cytosol | - | - | -
Propionyl-CoA carboxylase | ATP + Bicarbonate + Propanoyl-CoA → ADP + H+ + (S)-Methylmalonyl-CoA + Phosphate | cytosol | 6.4.1.3 | JX_bin_7_GM001570 | -
APAT_1 | ATP + Propionate (n-C3:0) ⇌ Propionyladenylate + Diphosphate | cytosol | - | - | -